One subsystem of Th1_SpecificModel_matlab (HelikarLab/COMO), a genome-scale metabolic model of Homo sapiens: 70 reactions and 2 genes.

1. Tanslocation of 1-alpha,25-Dihydroxyvitamin D3 to nucleus
   Calcitriol [cytoplasm] => Calcitriol [nucleus]
   Note: 1-alpha,25-dihydroxy vitamin D3 binds to the vitamin D binding receptor protein, i.e. Located in the cytosol and together this complex is translocated to the nucelus. There it binds retenoid X-receptor and then to vitamin D response element located in the promotor region of selected genes.

2. 35cGMP nuclear transport
   3,5-Cyclic Guanosine Monophosphate [cytoplasm] <=> 3,5-Cyclic Guanosine Monophosphate [nucleus]

3. Transport of GABA
   4-Aminobutanoate [cytoplasm] => 4-Aminobutanoate [nucleus]
   Note: added during gap-filling, required for GABA role in cell proliferation.

4. Acetyl CoA transport  nuclear
   Acetyl Coenzyme A [cytoplasm] <=> Acetyl Coenzyme A [nucleus]

5. Acetylcholin transport, nuclear trhough pores
   Acetylcholine [nucleus] <=> Acetylcholine [cytoplasm]

6. N-acetylneuraminate nuclear import
   N-Acetylneuraminate [cytoplasm] => N-Acetylneuraminate [nucleus]

7. ATP diffusion in nucleus
   ATP [cytoplasm] <=> ATP [nucleus]

8. Biocytin transport, nuclear
   Biocytin [cytoplasm] <=> Biocytin [nucleus]

9. Biotin transport, nuclear
   Biotin [cytoplasm] <=> Biotin [nucleus]

10. Ceramide Transport Protei
   N-Acylsphingosine [cytoplasm] <=> N-Acylsphingosine [nucleus]

11. Choline Phosphate Intracellular Transport
   Choline Phosphate [cytoplasm] <=> Choline Phosphate [nucleus]

12. Choline transport, nuclear through pores
   Choline [cytoplasm] <=> Choline [nucleus]

13. CMP-Sia nuclear export
   Cytidine-5'-Monophosphate-N-Acetyl-Beta-Neuraminate [nucleus] => Cytidine-5'-Monophosphate-N-Acetyl-Beta-Neuraminate [cytoplasm]

14. Coenzyme A transport  nuclear
   CoA [cytoplasm] <=> CoA [nucleus]

15. CTP diffusion in nucleus
   Cytidine-5'-Triphosphate [cytoplasm] <=> Cytidine-5'-Triphosphate [nucleus]

16. Cytidine  transport in nucleus
   Cytidine [cytoplasm] <=> Cytidine [nucleus]

17. DATP diffusion in nucleus
   Deoxyadenosine Triphosphate [cytoplasm] <=> Deoxyadenosine Triphosphate [nucleus]

18. DCTP diffusion in nucleus
   Deoxycytidine-5'-Triphosphate [cytoplasm] <=> Deoxycytidine-5'-Triphosphate [nucleus]

19. DGTP diffusion in nucleus
   Deoxyguanosine-5'-Triphosphate [cytoplasm] <=> Deoxyguanosine-5'-Triphosphate [nucleus]

20. DIDP nuclear transport
   Deoxyinosine-5'-Diphosphate [cytoplasm] <=> Deoxyinosine-5'-Diphosphate [nucleus]

21. DITP nuclear transport
   Deoxyinosine-5'-Triphosphate [cytoplasm] <=> Deoxyinosine-5'-Triphosphate [nucleus]

22. DNAD transport, nuclear trhough pore
   Deamino-Nad+ [cytoplasm] <=> Deamino-Nad+ [nucleus]

23. DTDP nuclear transport
   Deoxythymidine-5'-Diphosphate [cytoplasm] <=> Deoxythymidine-5'-Diphosphate [nucleus]

24. DTTP diffusion in nucleus
   Deoxythymidine-5'-Triphosphate [cytoplasm] <=> Deoxythymidine-5'-Triphosphate [nucleus]

25. DUDP nuclear transport
   Deoxyuridine-5'-Diphosphate [cytoplasm] <=> Deoxyuridine-5'-Diphosphate [nucleus]

26. DUMP nuclear transport
   Deoxyuridine-5'-Monophosphate [cytoplasm] <=> Deoxyuridine-5'-Monophosphate [nucleus]

27. Deoxyuridine  transport in nucleus
   Deoxyuridine [cytoplasm] <=> Deoxyuridine [nucleus]

28. Galactocerebroside Intracellular Transport
   D-Galactosyl-N-Acylsphingosine [cytoplasm] <=> D-Galactosyl-N-Acylsphingosine [nucleus]

29. Transport of Gd1A
   N-Acetylneuraminosyl-D-Galactosyl-N-Acetyl-D-Galactosaminyl-(N-Acetylneuraminosyl)-D-Galactosyl-D-Glucosylceramide Dianion [cytoplasm] => N-Acetylneuraminosyl-D-Galactosyl-N-Acetyl-D-Galactosaminyl-(N-Acetylneuraminosyl)-D-Galactosyl-D-Glucosylceramide Dianion [nucleus]

30. Transport of Gd1A
   N-Acetylneuraminosyl-D-Galactosyl-N-Acetyl-D-Galactosaminyl-(N-Acetylneuraminosyl)-D-Galactosyl-D-Glucosylceramide Dianion [cytoplasm] <=> Gda1 Hs [nucleus]

31. GMP nuclear transport
   Guanosine-5'-Monophosphate [cytoplasm] <=> Guanosine-5'-Monophosphate [nucleus]

32. Hydrogen peroxide nuclear transport
   Hydrogen Peroxide [cytoplasm] <=> Hydrogen Peroxide [nucleus]

33. H2O transport  nuclear
   H2O [nucleus] <=> H2O [cytoplasm]

34. HMR 0984
   Arachidonate [cytoplasm] <=> Arachidonate [nucleus]

35. HMR 1095
   H+ [cytoplasm] <=> H+ [nucleus]

36. HMR 6617
   Reduced Thioredoxin [cytoplasm] <=> Reduced Thioredoxin [nucleus]

37. HMR 6619
   Oxidized Thioredoxin [cytoplasm] <=> Oxidized Thioredoxin [nucleus]

38. HMR_7712
   AMP [cytoplasm] <=> AMP [nucleus]

39. HMR 8476
   Deoxycytidine [cytoplasm] <=> Deoxycytidine [nucleus]
   Genes: SLC29A1 or SLC29A2

40. HMR 9674
   Diglyceride [nucleus] => Diglyceride [cytoplasm]

41. 4-hydroxyretinoic acid transport, Nuclear
   4 Hydroxy Retinoic Acid [cytoplasm] <=> 4 Hydroxy Retinoic Acid [nucleus]

42. IDP nuclear transport
   Inosine-5'-Diphosphate [cytoplasm] <=> Inosine-5'-Diphosphate [nucleus]

43. ITP nuclear transport
   Iinosine-5'-Triphosphate [cytoplasm] <=> Iinosine-5'-Triphosphate [nucleus]

44. L-lysine transport, nuclear
   L-Lysine [cytoplasm] <=> L-Lysine [nucleus]

45. Inositol 1,4-bisphosphate nuclear transport (diffusion)
   (1R,2R,3R,4R,5R,6S)-2,3,5,6-Tetrahydroxy-4-(Phosphonatooxy)Cyclohexyl Phosphate [cytoplasm] <=> (1R,2R,3R,4R,5R,6S)-2,3,5,6-Tetrahydroxy-4-(Phosphonatooxy)Cyclohexyl Phosphate [nucleus]

46. Inositol 1-phosphate nuclear transport (diffusion)
   1D-Myo-Inositol 1-Phosphate [cytoplasm] <=> 1D-Myo-Inositol 1-Phosphate [nucleus]

47. Inositol hexakisphosphate nuclear transport  diffusion
   Myo-Inositol Hexakisphosphate [cytoplasm] <=> Myo-Inositol Hexakisphosphate [nucleus]

48. NAD transport  nuclear through pores
   NAD+ [nucleus] <=> NAD+ [cytoplasm]

49. Ammonia nuclear transport
   Ammonium [cytoplasm] <=> Ammonium [nucleus]

50. NICRNT transport, nuclear trhough pore
   Nicotinate D-Ribonucleotide [cytoplasm] <=> Nicotinate D-Ribonucleotide [nucleus]

51. NMN transport, nuclear trhough pore
   Nicotinamide Ribotide [cytoplasm] <=> Nicotinamide Ribotide [nucleus]

52. Superoxide anion transport via diffusion (nucleus)
   Superoxide [cytoplasm] <=> Superoxide [nucleus]

53. O2 transport (diffusion), nucleus
   Oxygen [cytoplasm] <=> Oxygen [nucleus]

54. 4-oxo-retinoic acid transport, Nuclear
   4-Oxo-13-Cis-Retinoate [cytoplasm] <=> 4-Oxo-13-Cis-Retinoate [nucleus]

55. 13-cis-4-oxo-retinoic acid transport, Nuclear
   13-Cis-Oxo-Retinoic Acid [cytoplasm] <=> 13-Cis-Oxo-Retinoic Acid [nucleus]

56. Phosphatidate transport, nuclear
   Phosphatidate [cytoplasm] <=> Phosphatidate [nucleus]

57. Phosphatidylinositol nuclear transport (diffusion)
   1-Phosphatidyl-1D-Myo-Inositol [cytoplasm] <=> 1-Phosphatidyl-1D-Myo-Inositol [nucleus]

58. Phosphatidylinositol 4,5-bisphosphate nuclear transport (diffusion)
   Phosphatidylinositol 4,5-Bisphosphate [cytoplasm] <=> Phosphatidylinositol 4,5-Bisphosphate [nucleus]

59. Phosphatidylinositol 4-phosphate nuclear transport (diffusion)
   1-Phosphatidyl-1D-Myo-Inositol 4-Phosphate [cytoplasm] <=> 1-Phosphatidyl-1D-Myo-Inositol 4-Phosphate [nucleus]

60. Phosphatidylcholine Scramblase
   Phosphatidylcholine [cytoplasm] <=> Phosphatidylcholine [nucleus]

61. Phosphate transport, nuclear
   Orthophosphate [nucleus] <=> Orthophosphate [cytoplasm]

62. 5-diphosphatidylinositol pentakisphosphate nuclear transport (diffusion)
   5-Diphosphoinositol Pentakisphosphate [cytoplasm] <=> 5-Diphosphoinositol Pentakisphosphate [nucleus]

63. Transport reaction
   Diphosphate [cytoplasm] <=> Diphosphate [nucleus]

64. Retinoate transport, nuclear
   All-Trans-Retinoate [cytoplasm] <=> All-Trans-Retinoate [nucleus]

65. 13-cis-retinoic acid transport, nuclear
   13-Cis-Retinoate [cytoplasm] <=> 13-Cis-Retinoate [nucleus]

66. Sphinganine Intracellular Transport
   Sphinganine [cytoplasm] <=> Sphinganine [nucleus]

67. Sphingosine Intracellular Transport
   Sphingosine [cytoplasm] <=> Sphingosine [nucleus]

68. UDPgalactose Transport (Nuclear)
   Uridine-5'-Diphosphate-D-Galactose [cytoplasm] => Uridine-5'-Diphosphate-D-Galactose [nucleus]

69. Uridine  transport in nucleus
   Uridine [cytoplasm] <=> Uridine [nucleus]

70. UTP diffusion in nucleus
   Uridine-5'-TrIphosphate [cytoplasm] <=> Uridine-5'-TrIphosphate [nucleus]

Genes: SLC29A1, SLC29A2

Subsystem: Transport, nuclear